# Cardiolipin Biosynthesis CL(10:0/18:0/21:0/21:0) (SMP0178649)

Organism: Homo sapiens
Category: Metabolic

## Summary
Cardiolipin (CL) is an important component of the inner mitochondrial membrane where it constitutes about 20% of the total lipid composition. It is essential for the optimal function of numerous enzymes that are involved in mitochondrial energy metabolism (Wikipedia). Cardiolipin biosynthesis occurs mainly in the mitochondria, but there also exists an alternative synthesis route for CDP-diacylglycerol that takes place in the endoplasmic reticulum. This second route may supplement this pathway. All membrane-localized enzymes are coloured dark green in the image. First, dihydroxyacetone phosphate (or glycerone phosphate) from glycolysis is used by the cytosolic enzyme glycerol-3-phosphate dehydrogenase [NAD(+)] to synthesize sn-glycerol 3-phosphate. Second, the mitochondrial outer membrane enzyme glycerol-3-phosphate acyltransferase esterifies an acyl-group to the sn-1 position of sn-glycerol 3-phosphate to form 1-acyl-sn-glycerol 3-phosphate (lysophosphatidic acid or LPA). Third, the enzyme 1-acyl-sn-glycerol-3-phosphate acyltransferase converts LPA into phosphatidic acid (PA or 1,2-diacyl-sn-glycerol 3-phosphate) by esterifying an acyl-group to the sn-2 position of the glycerol backbone. PA is then transferred to the inner mitochondrial membrane to continue cardiolipin synthesis. Fourth, magnesium-dependent phosphatidate cytidylyltransferase catalyzes the conversion of PA into CDP-diacylglycerol. Fifth, CDP-diacylglycerol--glycerol-3-phosphate 3-phosphatidyltransferase synthesizes phosphatidylglycerophosphate (PGP). Sixth, phosphatidylglycerophosphatase and protein-tyrosine phosphatase dephosphorylates PGP to form phosphatidylglycerol (PG). Last, cardiolipin synthase catalyzes the synthesis of cardiolipin by transferring a phosphatidyl group from a second CDP-diacylglycerol to PG. It requires a divalent metal cation cofactor.

## References
PMID 16678169, PMID 21173190, PMID 22409430, PMID 18238778, PMID 16460752, PMID 24549054, PMID 7772607, PMID 14702039, PMID 17974005